Transport reactions in Homo sapiens (part 19 of 20)
Subsystem of blankName (saracardoso/Metabolic_Models), a genome-scale metabolic model of Homo sapiens. It holds 4034 reactions and 586 genes.

reaction | equation | compartment | EC | gene rule | PMID
MAR11569: Transport of 12-Hydroperoxyeicosa-5, 8, 10, 14-Tetraenoate, by Diffusion | 12(S)-HPETE [extracellular] → 12(S)-HPETE [cytosol] | several | - | - | 17494091, 17164132, 8593700
MAR09963: Transport of 15(S)-HPETE, Active Transport | 15(S)-HPETE [cytosol] + ATP [cytosol] + H2O [cytosol] → ADP [cytosol] + H+ [cytosol] + Pi [cytosol] + 15(S)-HPETE [extracellular] | several | 3.1.1.4 | - | 23104810 Closed in the default model.
MAR11570: Transport of 15(S)-HPETE, Diffusion | 15(S)-HPETE [extracellular] → 15(S)-HPETE [cytosol] | several | - | - | 17494091, 17164132, 8593700
MAR09985: Transport of 5-Amino-4-Oxopentanoate, Proton Symport | 5-aminolevulinate [cytosol] + 2 H+ [cytosol] → 2 H+ [extracellular] + 5-aminolevulinate [extracellular] | several | 3.1.1.4 | - | 11752223 Closed in the default model.
MAR11307: 5-Aminolevulinate Transport in via Proton Symport | H+ [extracellular] + 5-aminolevulinate [extracellular] → 5-aminolevulinate [cytosol] + H+ [cytosol] | several | - | - | 21749716
MAR10146: Transport of 11, 12-EET, FATP | 11,12-EET [cytosol] + ATP [cytosol] + H2O [cytosol] → ADP [cytosol] + H+ [cytosol] + Pi [cytosol] + 11,12-EET [extracellular] | several | - | - | 23104810 Closed in the default model.
MAR11574: Transport of 11, 12-EET, Diffusion | 11,12-EET [extracellular] → 11,12-EET [cytosol] | several | - | - | 17494091, 17164132, 8593700
MAR10147: Transport of 14, 15-EET, Active Transport | 14,15-EET [cytosol] + ATP [cytosol] + H2O [cytosol] → ADP [cytosol] + H+ [cytosol] + Pi [cytosol] + 14,15-EET [extracellular] | several | - | - | 9831619, 5555776, 23104810 Closed in the default model.
MAR11575: Transport of 14, 15-EET, Diffusion | 14,15-EET [extracellular] → 14,15-EET [cytosol] | several | - | - | 17494091, 17164132, 8593700
MAR10154: Transport of 12S-HHT, FATP | 12(S)-HHT [cytosol] + ATP [cytosol] + H2O [cytosol] → ADP [cytosol] + H+ [cytosol] + Pi [cytosol] + 12(S)-HHT [extracellular] | several | - | - | 24653705, 9831619, 5555776, 23104810
MAR11576: Transport of 12S-HHT by Diffusion | 12(S)-HHT [extracellular] → 12(S)-HHT [cytosol] | several | - | - | 17494091, 17164132, 8593700 Closed in the default model.
MAR10165: Transport of 15-Hydroxy- (8Z, 11Z, 13E)-Eicosatrienoate, Active Transport | 15(S)-HETrE [cytosol] + ATP [cytosol] + H2O [cytosol] → ADP [cytosol] + H+ [cytosol] + Pi [cytosol] + 15(S)-HETrE [extracellular] | several | - | - | 24653705, 9831619, 5555776, 23104810 Closed in the default model.
MAR11578: Transport of 15-Hydroxy- (8Z, 11Z, 13E)-Eicosatrienoate, Active | ATP [cytosol] + H2O [cytosol] + 15(S)-HETrE [extracellular] → 15(S)-HETrE [cytosol] + ADP [cytosol] + H+ [cytosol] + Pi [cytosol] | several | - | SLC27A5 or SLC27A6 or SLC27A1 or SLC27A2 or SLC27A3 or SLC27A4 | 16868315, 17901542, 16357361, 17495600
MAR10171: Transport of 15(S)-HEPE, Active Transport | 15(S)-HEPE [cytosol] + ATP [cytosol] + H2O [cytosol] → ADP [cytosol] + H+ [cytosol] + Pi [cytosol] + 15(S)-HEPE [extracellular] | several | - | - | 24653705, 9831619, 5555776, 23104810 Closed in the default model.
MAR11579: Transport of 15(S)-HEPE, Diffusion | 15(S)-HEPE [extracellular] → 15(S)-HEPE [cytosol] | several | - | - | 17494091, 17164132, 8593700
MAR10173: Transport of 14, 15-DIHETE, Active Transport | 14,15-DiHETE [cytosol] + ATP [cytosol] + H2O [cytosol] → ADP [cytosol] + H+ [cytosol] + Pi [cytosol] + 14,15-DiHETE [extracellular] | several | - | - | 24653705, 9831619, 5555776, 23104810 Closed in the default model.
MAR11580: Transport of 14, 15-DIHETE, Diffusion | 14,15-DiHETE [extracellular] → 14,15-DiHETE [cytosol] | several | - | - | 17494091, 17164132, 8593700
MAR10361: Malonate Transport, Antiport with Chloride | chloride [extracellular] + malonate [cytosol] → chloride [cytosol] + malonate [extracellular] | several | - | - | 3627105 Closed in the default model.
MAR10466: Secretion of P-Cresol Sulfate | P-Cresol Sulfate [cytosol] → P-Cresol Sulfate [extracellular] | several | - | - | 21343587
MAR10467: Uptake of P-Cresol Sulfate | P-Cresol Sulfate [extracellular] → P-Cresol Sulfate [cytosol] | several | - | - | 21343587 Closed in the default model.
MAR10468: 3-Hydroxycinnamic Acid Uptake | 3-Hydroxycinnamic Acid [extracellular] → 3-Hydroxycinnamic Acid [cytosol] | several | - | - | 12904817 Closed in the default model.
MAR10469: 3-Hydroxycinanmic Acid Secretion | 3-Hydroxycinnamic Acid [cytosol] → 3-Hydroxycinnamic Acid [extracellular] | several | - | - | 12904817 Closed in the default model.
MAR10470: 3-Hydroxyphenylpropionic Acid Uptake | 3-Hydroxyphenylpropionic Acid (3-Hppa) [extracellular] → 3-Hydroxyphenylpropionic Acid (3-Hppa) [cytosol] | several | - | - | 12904817, 12663291 Closed in the default model.
MAR10471: 3-Hydroxyphenylpropionic Acid Secretion | 3-Hydroxyphenylpropionic Acid (3-Hppa) [cytosol] → 3-Hydroxyphenylpropionic Acid (3-Hppa) [extracellular] | several | - | - | 12904817, 12663291 Closed in the default model.
MAR10479: Transport of L-Normetanephrine | normetanephrine [extracellular] → normetanephrine [cytosol] | several | - | - | 24870542 Closed in the default model.
MAR11314: L-Normetanephrine Seceretion via Secretory Vesicle (ATP Driven) | 2 ATP [cytosol] + 2 H2O [cytosol] + 3 normetanephrine [cytosol] → 2 ADP [cytosol] + 2 H+ [cytosol] + 2 Pi [cytosol] + 3 normetanephrine [extracellular] | several | - | - | 21749716
MAR11308: N-Acetylneuraminate Proton Symport | H+ [extracellular] + N-acetylneuraminate [extracellular] → H+ [cytosol] + N-acetylneuraminate [cytosol] | several | 3.1.4.12 | - | 21749716 Closed in the default model.
MAR11323: N-Acetylneuraminate Export | N-acetylneuraminate [cytosol] → N-acetylneuraminate [extracellular] | several | - | - | 25901891
MAR11583: Transport of 1-Phosphatidyl-1D-Myo-Inositol | PI pool [cytosol] → PI pool [extracellular] | several | - | - | 8145081 Closed in the default model.
MAR11649: Transport of 1-Phosphatidyl-1D-Myo-Inositol, Vescicular | PI pool [extracellular] → PI pool [cytosol] | several | 3.6.3.44, 3.6.3.1 | - | 10856719
MAR11584: Transport of 1-Palmitoylglycerophosphoinositol | 1-Palmitoylglycerophosphoinositol [cytosol] → 1-Palmitoylglycerophosphoinositol [extracellular] | several | - | - | 8145081 Closed in the default model.
MAR11651: Transport of 1-Palmitoylglycerophosphoinositol, Vescicular | 1-Palmitoylglycerophosphoinositol [extracellular] → 1-Palmitoylglycerophosphoinositol [cytosol] | several | - | - | 10856719 Closed in the default model.
MAR11585: Transport of 1-Arachidonoylglycerophosphoinositol | 1-Arachidonoylglycerophosphoinositol [cytosol] → 1-Arachidonoylglycerophosphoinositol [extracellular] | several | - | - | 8145081 Closed in the default model.
MAR11650: Transport of 1-Arachidonoylglycerophosphoinositol, Vescicular | 1-Arachidonoylglycerophosphoinositol [extracellular] → 1-Arachidonoylglycerophosphoinositol [cytosol] | several | - | - | 10856719 Closed in the default model.
MAR11586: Transport of 1-Stearoylglycerophosphoinositol | 1-Stearoylglycerophosphoinositol [cytosol] → 1-Stearoylglycerophosphoinositol [extracellular] | several | - | - | 8145081 Closed in the default model.
MAR11652: Transport of 1-Stearoylglycerophosphoinositol, Vescicular | 1-Stearoylglycerophosphoinositol [extracellular] → 1-Stearoylglycerophosphoinositol [cytosol] | several | - | - | 10856719 Closed in the default model.
MAR11587: Transport of 1-Docosahexenoylglycerophosphocholine (Delta 4, 7, 10, 13, 16, 19), Sn1-Lpc (22:6) | ATP [cytosol] + H2O [cytosol] + 1-Docosahexenoylglycerophosphocholine (Delta 4, 7, 10, 13, 16, 19), Sn1-Lpc (22:6) [cytosol] → ADP [cytosol] + H+ [cytosol] + Pi [cytosol] + 1-Docosahexenoylglycerophosphocholine (Delta 4, 7, 10, 13, 16, 19), Sn1-Lpc (22:6) [extracellular] | several | 3.6.3.44, 3.6.3.1 | ABCB4 or ATP8B1 or ATP8B2 or ABCA1 or ATP10A | 9070263, 11355874, 25947375 Closed in the default model.
MAR11674: Transport of 1-Docosahexenoylglycerophosphocholine (Delta 4, 7, 10, 13, 16, 19), Sn1-Lpc (22:6), Vescicular | 1-Docosahexenoylglycerophosphocholine (Delta 4, 7, 10, 13, 16, 19), Sn1-Lpc (22:6) [extracellular] → 1-Docosahexenoylglycerophosphocholine (Delta 4, 7, 10, 13, 16, 19), Sn1-Lpc (22:6) [cytosol] | several | 3.6.3.44, 3.6.3.1 | - | 10856719 Closed in the default model.
MAR11588: Transport of 2-Linoleoylglycerophosphocholine | ATP [cytosol] + H2O [cytosol] + 2-Linoleoylglycerophosphocholine [cytosol] → ADP [cytosol] + H+ [cytosol] + Pi [cytosol] + 2-Linoleoylglycerophosphocholine [extracellular] | several | 3.6.3.44, 3.6.3.1 | ABCB4 or ATP8B1 or ATP8B2 or ABCA1 or ATP10A | 9070263, 11355874, 25947375 Closed in the default model.
MAR11653: Transport of 2-Linoleoylglycerophosphocholine, Vescicular | 2-Linoleoylglycerophosphocholine [extracellular] → 2-Linoleoylglycerophosphocholine [cytosol] | several | - | - | 10856719 Closed in the default model.
MAR11589: Transport of 2-Oleoylglycerophosphocholine | ATP [cytosol] + H2O [cytosol] + 2-Oleoylglycerophosphocholine [cytosol] → ADP [cytosol] + H+ [cytosol] + Pi [cytosol] + 2-Oleoylglycerophosphocholine [extracellular] | several | 3.6.3.44, 3.6.3.1 | ABCB4 or ATP8B1 or ATP8B2 or ABCA1 or ATP10A | 9070263, 11355874, 25947375 Closed in the default model.
MAR11654: Transport of 2-Oleoylglycerophosphocholine, Vescicular | 2-Oleoylglycerophosphocholine [extracellular] → 2-Oleoylglycerophosphocholine [cytosol] | several | - | - | 10856719 Closed in the default model.
MAR11590: Transport of 2-Stearoylglycerophosphocholine | ATP [cytosol] + H2O [cytosol] + 2-Stearoylglycerophosphocholine [cytosol] → ADP [cytosol] + H+ [cytosol] + Pi [cytosol] + 2-Stearoylglycerophosphocholine [extracellular] | several | 3.6.3.44, 3.6.3.1 | ABCB4 or ATP8B1 or ATP8B2 or ABCA1 or ATP10A | 9070263, 11355874, 25947375 Closed in the default model.
MAR11655: Transport of 2-Stearoylglycerophosphocholine, Vescicular | 2-Stearoylglycerophosphocholine [extracellular] → 2-Stearoylglycerophosphocholine [cytosol] | several | - | - | 10856719 Closed in the default model.
MAR11591: Transport of 1-Arachidonoyl-Glycero-3-Phosphocholine | ATP [cytosol] + H2O [cytosol] + 1-Arachidonoyl-Glycero-3-Phosphocholine [cytosol] → ADP [cytosol] + H+ [cytosol] + Pi [cytosol] + 1-Arachidonoyl-Glycero-3-Phosphocholine [extracellular] | several | 3.6.3.44, 3.6.3.1 | ABCB4 or ATP8B1 or ATP8B2 or ABCA1 or ATP10A | 9070263, 11355874, 25947375 Closed in the default model.
MAR11656: Transport of 1-Arachidonoyl-Glycero-3-Phosphocholine, Vescicular | 1-Arachidonoyl-Glycero-3-Phosphocholine [extracellular] → 1-Arachidonoyl-Glycero-3-Phosphocholine [cytosol] | several | - | - | 10856719 Closed in the default model.
MAR11592: Transport of 1-Docosahexaenoylglycerophosphocholine | ATP [cytosol] + H2O [cytosol] + 1-Docosahexaenoylglycerophosphocholine [cytosol] → ADP [cytosol] + H+ [cytosol] + Pi [cytosol] + 1-Docosahexaenoylglycerophosphocholine [extracellular] | several | 3.6.3.44, 3.6.3.1 | ABCB4 or ATP8B1 or ATP8B2 or ABCA1 or ATP10A | 9070263, 11355874, 25947375 Closed in the default model.
MAR11657: Transport of 1-Docosahexaenoylglycerophosphocholine, Vescicular | 1-Docosahexaenoylglycerophosphocholine [extracellular] → 1-Docosahexaenoylglycerophosphocholine [cytosol] | several | - | - | 10856719 Closed in the default model.
MAR11593: Transport of 1-Eicosadienoylglycerophosphocholine (Delta 11, 14) | ATP [cytosol] + H2O [cytosol] + 1-Eicosadienoylglycerophosphocholine (Delta 11,14) [cytosol] → ADP [cytosol] + H+ [cytosol] + Pi [cytosol] + 1-Eicosadienoylglycerophosphocholine (Delta 11,14) [extracellular] | several | 3.6.3.44, 3.6.3.1 | ABCB4 or ATP8B1 or ATP8B2 or ABCA1 or ATP10A | 9070263, 11355874, 25947375 Closed in the default model.
MAR11658: Transport of 1-Eicosadienoylglycerophosphocholine (Delta 11, 14), Vescicular | 1-Eicosadienoylglycerophosphocholine (Delta 11,14) [extracellular] → 1-Eicosadienoylglycerophosphocholine (Delta 11,14) [cytosol] | several | - | - | 10856719 Closed in the default model.
MAR11594: Transport of 1-Eicosatrienoylglycerophosphocholine (Delta 11, 14, 17) | ATP [cytosol] + H2O [cytosol] + 1-Eicosatrienoylglycerophosphocholine (Delta 11, 14, 17) [cytosol] → ADP [cytosol] + H+ [cytosol] + Pi [cytosol] + 1-Eicosatrienoylglycerophosphocholine (Delta 11, 14, 17) [extracellular] | several | 3.6.3.44, 3.6.3.1 | ABCB4 or ATP8B1 or ATP8B2 or ABCA1 or ATP10A | 9070263, 11355874, 25947375 Closed in the default model.
MAR11659: Transport of 1-Eicosatrienoylglycerophosphocholine (Delta 11, 14, 17), Vescicular | 1-Eicosatrienoylglycerophosphocholine (Delta 11, 14, 17) [extracellular] → 1-Eicosatrienoylglycerophosphocholine (Delta 11, 14, 17) [cytosol] | several | - | - | 10856719 Closed in the default model.
MAR11595: Transport of 1-Heptadecanoylglycerophosphocholine | ATP [cytosol] + H2O [cytosol] + 1-Heptadecanoylglycerophosphocholine [cytosol] → ADP [cytosol] + H+ [cytosol] + Pi [cytosol] + 1-Heptadecanoylglycerophosphocholine [extracellular] | several | 3.6.3.44, 3.6.3.1 | ABCB4 or ATP8B1 or ATP8B2 or ABCA1 or ATP10A | 9070263, 11355874, 25947375 Closed in the default model.
MAR11660: Transport of 1-Heptadecanoylglycerophosphocholine, Vescicular | 1-Heptadecanoylglycerophosphocholine [extracellular] → 1-Heptadecanoylglycerophosphocholine [cytosol] | several | - | - | 10856719 Closed in the default model.
MAR11596: Transport of 1-Linoleoylglycerophosphocholine (Delta 9, 12) | ATP [cytosol] + H2O [cytosol] + 1-Linoleoylglycerophosphocholine (Delta 9,12) [cytosol] → ADP [cytosol] + H+ [cytosol] + Pi [cytosol] + 1-Linoleoylglycerophosphocholine (Delta 9,12) [extracellular] | several | 3.6.3.44, 3.6.3.1 | ABCB4 or ATP8B1 or ATP8B2 or ABCA1 or ATP10A | 9070263, 11355874, 25947375 Closed in the default model.
MAR11661: Transport of 1-Linoleoylglycerophosphocholine (Delta 9, 12), Vescicular | 1-Linoleoylglycerophosphocholine (Delta 9,12) [extracellular] → 1-Linoleoylglycerophosphocholine (Delta 9,12) [cytosol] | several | 3.6.3.44, 3.6.3.1 | - | 10856719 Closed in the default model.
MAR11597: Transport of 1-Myristoylglycerophosphocholine | ATP [cytosol] + H2O [cytosol] + 1-Myristoylglycerophosphocholine [cytosol] → ADP [cytosol] + H+ [cytosol] + Pi [cytosol] + 1-Myristoylglycerophosphocholine [extracellular] | several | 3.6.3.44, 3.6.3.1 | ABCB4 or ATP8B1 or ATP8B2 or ABCA1 or ATP10A | 9070263, 11355874, 25947375 Closed in the default model.
MAR11662: Transport of 1-Myristoylglycerophosphocholine, Vescicular | 1-Myristoylglycerophosphocholine [extracellular] → 1-Myristoylglycerophosphocholine [cytosol] | several | - | - | 10856719 Closed in the default model.
MAR11598: Transport of 1-Pentadecanoylglycerophosphocholine, Sn1-Lpc (15:0) | ATP [cytosol] + H2O [cytosol] + 1-Pentadecanoylglycerophosphocholine, Sn1-Lpc (15:0) [cytosol] → ADP [cytosol] + H+ [cytosol] + Pi [cytosol] + 1-Pentadecanoylglycerophosphocholine, Sn1-Lpc (15:0) [extracellular] | several | 3.6.3.44, 3.6.3.1 | ABCB4 or ATP8B1 or ATP8B2 or ABCA1 or ATP10A | 9070263, 11355874, 25947375 Closed in the default model.
MAR11663: Transport of 1-Pentadecanoylglycerophosphocholine, Sn1-Lpc (15:0), Vescicular | 1-Pentadecanoylglycerophosphocholine, Sn1-Lpc (15:0) [extracellular] → 1-Pentadecanoylglycerophosphocholine, Sn1-Lpc (15:0) [cytosol] | several | - | - | 10856719 Closed in the default model.
MAR11599: Transport of 1-Octadeca-Trienoylglycerophosphocholine, Sn1-Lpc (18:3, Delta 9, 12, 15) | ATP [cytosol] + H2O [cytosol] + 1-Octadeca-Trienoylglycerophosphocholine, Sn1-Lpc (18:3, Delta 9, 12, 15) [cytosol] → ADP [cytosol] + H+ [cytosol] + Pi [cytosol] + 1-Octadeca-Trienoylglycerophosphocholine, Sn1-Lpc (18:3, Delta 9, 12, 15) [extracellular] | several | 3.6.3.44, 3.6.3.1 | ABCB4 or ATP8B1 or ATP8B2 or ABCA1 or ATP10A | 9070263, 11355874, 25947375 Closed in the default model.
MAR11664: Transport of 1-Octadeca-Trienoylglycerophosphocholine, Sn1-Lpc (18:3, Delta 9, 12, 15), Vescicular | 1-Octadeca-Trienoylglycerophosphocholine, Sn1-Lpc (18:3, Delta 9, 12, 15) [extracellular] → 1-Octadeca-Trienoylglycerophosphocholine, Sn1-Lpc (18:3, Delta 9, 12, 15) [cytosol] | several | - | - | 10856719 Closed in the default model.
MAR11600: Transport of 1-Octadeca-Trienoylglycerophosphocholine, Sn1-Lpc (18:3, Delta 6, 9, 12) | ATP [cytosol] + H2O [cytosol] + 1-Octadeca-Trienoylglycerophosphocholine, Sn1-Lpc (18:3, Delta 6, 9, 12) [cytosol] → ADP [cytosol] + H+ [cytosol] + Pi [cytosol] + 1-Octadeca-Trienoylglycerophosphocholine, Sn1-Lpc (18:3, Delta 6, 9, 12) [extracellular] | several | 3.6.3.44, 3.6.3.1 | ABCB4 or ATP8B1 or ATP8B2 or ABCA1 or ATP10A | 9070263, 11355874, 25947375 Closed in the default model.
MAR11665: Transport of 1-Octadeca-Trienoylglycerophosphocholine, Sn1-Lpc (18:3, Delta 6, 9, 12), Vescicular | 1-Octadeca-Trienoylglycerophosphocholine, Sn1-Lpc (18:3, Delta 6, 9, 12) [extracellular] → 1-Octadeca-Trienoylglycerophosphocholine, Sn1-Lpc (18:3, Delta 6, 9, 12) [cytosol] | several | - | - | 10856719 Closed in the default model.
MAR11601: Transport of 1-NoNADecanoylglycerophosphocholine, Sn1-Lpc (19:0) | ATP [cytosol] + H2O [cytosol] + 1-Nonadecanoylglycerophosphocholine, Sn1-Lpc (19:0) [cytosol] → ADP [cytosol] + H+ [cytosol] + Pi [cytosol] + 1-Nonadecanoylglycerophosphocholine, Sn1-Lpc (19:0) [extracellular] | several | 3.6.3.44, 3.6.3.1 | ABCB4 or ATP8B1 or ATP8B2 or ABCA1 or ATP10A | 9070263, 11355874, 25947375 Closed in the default model.
MAR11666: Transport of 1-NoNADecanoylglycerophosphocholine, Sn1-Lpc (19:0), Vescicular | 1-Nonadecanoylglycerophosphocholine, Sn1-Lpc (19:0) [extracellular] → 1-Nonadecanoylglycerophosphocholine, Sn1-Lpc (19:0) [cytosol] | several | 3.6.3.44, 3.6.3.1 | - | 10856719 Closed in the default model.
MAR11602: Transport of 1-Eicosenoylglycerophosphocholine (Delta 11) , Sn1-Lpc (20:1) | ATP [cytosol] + H2O [cytosol] + 1-Eicosenoylglycerophosphocholine (Delta 11) ,Sn1-Lpc (20:1) [cytosol] → ADP [cytosol] + H+ [cytosol] + Pi [cytosol] + 1-Eicosenoylglycerophosphocholine (Delta 11) ,Sn1-Lpc (20:1) [extracellular] | several | 3.6.3.44, 3.6.3.1 | ABCB4 or ATP8B1 or ATP8B2 or ABCA1 or ATP10A | 9070263, 11355874, 25947375 Closed in the default model.
MAR11667: Transport of 1-Eicosenoylglycerophosphocholine (Delta 11) , Sn1-Lpc (20:1), Vescicular | 1-Eicosenoylglycerophosphocholine (Delta 11) ,Sn1-Lpc (20:1) [extracellular] → 1-Eicosenoylglycerophosphocholine (Delta 11) ,Sn1-Lpc (20:1) [cytosol] | several | 3.6.3.44, 3.6.3.1 | - | 10856719 Closed in the default model.
MAR11603: Transport of 1-Dihomo-Linolenoylglycerophosphocholine (20:3, Delta 8, 11, 14), Lysopc A C20:3 | ATP [cytosol] + H2O [cytosol] + 1-Dihomo-Linolenoylglycerophosphocholine (20:3, Delta 8, 11, 14), Lysopc A C20:3 [cytosol] → ADP [cytosol] + H+ [cytosol] + Pi [cytosol] + 1-Dihomo-Linolenoylglycerophosphocholine (20:3, Delta 8, 11, 14), Lysopc A C20:3 [extracellular] | several | 3.6.3.44, 3.6.3.1 | ABCB4 or ATP8B1 or ATP8B2 or ABCA1 or ATP10A | 9070263, 11355874, 25947375 Closed in the default model.
MAR11668: Transport of 1-Dihomo-Linolenoylglycerophosphocholine (20:3, Delta 8, 11, 14), Lysopc A C20:3, Vescicular | 1-Dihomo-Linolenoylglycerophosphocholine (20:3, Delta 8, 11, 14), Lysopc A C20:3 [extracellular] → 1-Dihomo-Linolenoylglycerophosphocholine (20:3, Delta 8, 11, 14), Lysopc A C20:3 [cytosol] | several | 3.6.3.44, 3.6.3.1 | - | 10856719 Closed in the default model.
MAR11604: Transport of 1-Eicosatetraenoylglycerophosphocholine (Delta 8, 11, 14, 17), Sn1-Lpc (20:4) | ATP [cytosol] + H2O [cytosol] + 1-Eicosatetraenoylglycerophosphocholine (Delta 8, 11, 14, 17), Sn1-Lpc (20:4) [cytosol] → ADP [cytosol] + H+ [cytosol] + Pi [cytosol] + 1-Eicosatetraenoylglycerophosphocholine (Delta 8, 11, 14, 17), Sn1-Lpc (20:4) [extracellular] | several | 3.6.3.44, 3.6.3.1 | ABCB4 or ATP8B1 or ATP8B2 or ABCA1 or ATP10A | 9070263, 11355874, 25947375 Closed in the default model.
MAR11669: Transport of 1-Eicosatetraenoylglycerophosphocholine (Delta 8, 11, 14, 17), Sn1-Lpc (20:4), Vescicular | 1-Eicosatetraenoylglycerophosphocholine (Delta 8, 11, 14, 17), Sn1-Lpc (20:4) [extracellular] → 1-Eicosatetraenoylglycerophosphocholine (Delta 8, 11, 14, 17), Sn1-Lpc (20:4) [cytosol] | several | 3.6.3.44, 3.6.3.1 | - | 10856719 Closed in the default model.
MAR11605: Transport of 1-Eicosapentenoylglycerophosphocholine (Delta 5, 8, 11, 14, 17), Sn1-Lpc (20:5) | ATP [cytosol] + H2O [cytosol] + 1-Eicosapentenoylglycerophosphocholine (Delta 5, 8, 11, 14, 17), Sn1-Lpc (20:5) [cytosol] → ADP [cytosol] + H+ [cytosol] + Pi [cytosol] + 1-Eicosapentenoylglycerophosphocholine (Delta 5, 8, 11, 14, 17), Sn1-Lpc (20:5) [extracellular] | several | 3.6.3.44, 3.6.3.1 | ABCB4 or ATP8B1 or ATP8B2 or ABCA1 or ATP10A | 9070263, 11355874, 25947375 Closed in the default model.
MAR11670: Transport of 1-Eicosapentenoylglycerophosphocholine (Delta 5, 8, 11, 14, 17), Sn1-Lpc (20:5), Vescicular | 1-Eicosapentenoylglycerophosphocholine (Delta 5, 8, 11, 14, 17), Sn1-Lpc (20:5) [extracellular] → 1-Eicosapentenoylglycerophosphocholine (Delta 5, 8, 11, 14, 17), Sn1-Lpc (20:5) [cytosol] | several | 3.6.3.44, 3.6.3.1 | - | 10856719 Closed in the default model.
MAR11606: Transport of 1-Docosatetraenoylglycerophosphocholine (Delta 7, 10, 13, 16), Sn1-Lpc (22:4) | ATP [cytosol] + H2O [cytosol] + 1-Docosatetraenoylglycerophosphocholine (Delta 7, 10, 13, 16), Sn1-Lpc (22:4) [cytosol] → ADP [cytosol] + H+ [cytosol] + Pi [cytosol] + 1-Docosatetraenoylglycerophosphocholine (Delta 7, 10, 13, 16), Sn1-Lpc (22:4) [extracellular] | several | 3.6.3.44, 3.6.3.1 | ABCB4 or ATP8B1 or ATP8B2 or ABCA1 or ATP10A | 9070263, 11355874, 25947375 Closed in the default model.
MAR11671: Transport of 1-Docosatetraenoylglycerophosphocholine (Delta 7, 10, 13, 16), Sn1-Lpc (22:4), Vescicular | 1-Docosatetraenoylglycerophosphocholine (Delta 7, 10, 13, 16), Sn1-Lpc (22:4) [extracellular] → 1-Docosatetraenoylglycerophosphocholine (Delta 7, 10, 13, 16), Sn1-Lpc (22:4) [cytosol] | several | 3.6.3.44, 3.6.3.1 | - | 10856719 Closed in the default model.
MAR11607: Transport of 1-Docosapentenoylglycerophosphocholine (Delta 7, 10, 13, 16, 19), Sn1-Lpc (22:5)-W3 | ATP [cytosol] + H2O [cytosol] + 1-Docosapentenoylglycerophosphocholine (Delta 7, 10, 13, 16, 19), Sn1-Lpc (22:5)-W3 [cytosol] → ADP [cytosol] + H+ [cytosol] + Pi [cytosol] + 1-Docosapentenoylglycerophosphocholine (Delta 7, 10, 13, 16, 19), Sn1-Lpc (22:5)-W3 [extracellular] | several | 3.6.3.44, 3.6.3.1 | ABCB4 or ATP8B1 or ATP8B2 or ABCA1 or ATP10A | 9070263, 11355874, 25947375 Closed in the default model.
MAR11672: Transport of 1-Docosapentenoylglycerophosphocholine (Delta 7, 10, 13, 16, 19), Sn1-Lpc (22:5)-W3, Vescicular | 1-Docosapentenoylglycerophosphocholine (Delta 7, 10, 13, 16, 19), Sn1-Lpc (22:5)-W3 [extracellular] → 1-Docosapentenoylglycerophosphocholine (Delta 7, 10, 13, 16, 19), Sn1-Lpc (22:5)-W3 [cytosol] | several | 3.6.3.44, 3.6.3.1 | - | 10856719 Closed in the default model.
MAR11608: Transport of 1-Docosapentenoylglycerophosphocholine (Delta 4, 7, 10, 13, 16), Sn1-Lpc (22:5)-W6 | ATP [cytosol] + H2O [cytosol] + 1-Docosapentenoylglycerophosphocholine (Delta 4, 7, 10, 13, 16), Sn1-Lpc (22:5)-W6 [cytosol] → ADP [cytosol] + H+ [cytosol] + Pi [cytosol] + 1-Docosapentenoylglycerophosphocholine (Delta 4, 7, 10, 13, 16), Sn1-Lpc (22:5)-W6 [extracellular] | several | 3.6.3.44, 3.6.3.1 | ABCB4 or ATP8B1 or ATP8B2 or ABCA1 or ATP10A | 9070263, 11355874, 25947375 Closed in the default model.
MAR11673: Transport of 1-Docosapentenoylglycerophosphocholine (Delta 4, 7, 10, 13, 16), Sn1-Lpc (22:5)-W6, Vescicular | 1-Docosapentenoylglycerophosphocholine (Delta 4, 7, 10, 13, 16), Sn1-Lpc (22:5)-W6 [extracellular] → 1-Docosapentenoylglycerophosphocholine (Delta 4, 7, 10, 13, 16), Sn1-Lpc (22:5)-W6 [cytosol] | several | 3.6.3.44, 3.6.3.1 | - | 10856719 Closed in the default model.
MAR11609: Transport of 1-Lignocericylglycerophosphocholine (24:0), Lysopc A C24 | ATP [cytosol] + H2O [cytosol] + 1-Lignocericylglycerophosphocholine (24:0), Lysopc A C24 [cytosol] → ADP [cytosol] + H+ [cytosol] + Pi [cytosol] + 1-Lignocericylglycerophosphocholine (24:0), Lysopc A C24 [extracellular] | several | 3.6.3.44, 3.6.3.1 | ABCB4 or ATP8B1 or ATP8B2 or ABCA1 or ATP10A | 9070263, 11355874, 25947375 Closed in the default model.
MAR11675: Transport of 1-Lignocericylglycerophosphocholine (24:0), Lysopc A C24, Vescicular | 1-Lignocericylglycerophosphocholine (24:0), Lysopc A C24 [extracellular] → 1-Lignocericylglycerophosphocholine (24:0), Lysopc A C24 [cytosol] | several | 3.6.3.44, 3.6.3.1 | - | 10856719 Closed in the default model.
MAR11610: Transport of 1-Oleoylglycerophosphocholine (Delta 9) | ATP [cytosol] + H2O [cytosol] + 1-Oleoylglycerophosphocholine (Delta 9) [cytosol] → ADP [cytosol] + H+ [cytosol] + Pi [cytosol] + 1-Oleoylglycerophosphocholine (Delta 9) [extracellular] | several | 3.6.3.44, 3.6.3.1 | ABCB4 or ATP8B1 or ATP8B2 or ABCA1 or ATP10A | 9070263, 11355874, 25947375 Closed in the default model.
MAR11676: Transport of 1-Oleoylglycerophosphocholine (Delta 9), Vescicular | 1-Oleoylglycerophosphocholine (Delta 9) [extracellular] → 1-Oleoylglycerophosphocholine (Delta 9) [cytosol] | several | 3.6.3.44, 3.6.3.1 | - | 10856719 Closed in the default model.
MAR11611: Transport of 1-Palmitoleoylglycerophosphocholine (Delta 9) | ATP [cytosol] + H2O [cytosol] + 1-Palmitoleoylglycerophosphocholine (Delta 9) [cytosol] → ADP [cytosol] + H+ [cytosol] + Pi [cytosol] + 1-Palmitoleoylglycerophosphocholine (Delta 9) [extracellular] | several | 3.6.3.44, 3.6.3.1 | ABCB4 or ATP8B1 or ATP8B2 or ABCA1 or ATP10A | 9070263, 11355874, 25947375 Closed in the default model.
MAR11678: Transport of 1-Palmitoleoylglycerophosphocholine (Delta 9), Vescicular | 1-Palmitoleoylglycerophosphocholine (Delta 9) [extracellular] → 1-Palmitoleoylglycerophosphocholine (Delta 9) [cytosol] | several | 3.6.3.44, 3.6.3.1 | - | 10856719 Closed in the default model.
MAR11612: Transport of 1-Stearoylglycerophosphocholine | ATP [cytosol] + H2O [cytosol] + 1-Stearoylglycerophosphocholine [cytosol] → ADP [cytosol] + H+ [cytosol] + Pi [cytosol] + 1-Stearoylglycerophosphocholine [extracellular] | several | 3.6.3.44, 3.6.3.1 | ABCB4 or ATP8B1 or ATP8B2 or ABCA1 or ATP10A | 9070263, 11355874, 25947375 Closed in the default model.
MAR11679: Transport of 1-Stearoylglycerophosphocholine, Vescicular | 1-Stearoylglycerophosphocholine [extracellular] → 1-Stearoylglycerophosphocholine [cytosol] | several | 3.6.3.44, 3.6.3.1 | - | 10856719 Closed in the default model.
MAR11613: Transport of 1-Didecanoylglycerophosphoethanolamine (C12:0 Pe) | ATP [cytosol] + H2O [cytosol] + 1-Didecanoylglycerophosphoethanolamine (C12:0 Pe) [cytosol] → ADP [cytosol] + H+ [cytosol] + Pi [cytosol] + 1-Didecanoylglycerophosphoethanolamine (C12:0 Pe) [extracellular] | several | 3.6.3.1 | ATP11A or ATP11C | 25947375
MAR11680: Transport of 1-Didecanoylglycerophosphoethanolamine (C12:0 Pe), Vescicular | 1-Didecanoylglycerophosphoethanolamine (C12:0 Pe) [extracellular] → 1-Didecanoylglycerophosphoethanolamine (C12:0 Pe) [cytosol] | several | 3.6.3.44, 3.6.3.1 | - | 10856719
MAR11614: Transport of 1-Tridecanoylglycerophosphoethanolamine (C13:0 Pe) | ATP [cytosol] + H2O [cytosol] + 1-Tridecanoylglycerophosphoethanolamine (C13:0 Pe) [cytosol] → ADP [cytosol] + H+ [cytosol] + Pi [cytosol] + 1-Tridecanoylglycerophosphoethanolamine (C13:0 Pe) [extracellular] | several | 3.6.3.1 | ATP11A or ATP11C | 25947375
MAR11681: Transport of 1-Tridecanoylglycerophosphoethanolamine (C13:0 Pe), Vescicular | 1-Tridecanoylglycerophosphoethanolamine (C13:0 Pe) [extracellular] → 1-Tridecanoylglycerophosphoethanolamine (C13:0 Pe) [cytosol] | several | 3.6.3.44, 3.6.3.1 | - | 10856719
MAR11615: Transport of 1-Myristoylglycerophosphoethanolamine (C14:0 Pe) | ATP [cytosol] + H2O [cytosol] + 1-Myristoylglycerophosphoethanolamine (C14:0 Pe) [cytosol] → ADP [cytosol] + H+ [cytosol] + Pi [cytosol] + 1-Myristoylglycerophosphoethanolamine (C14:0 Pe) [extracellular] | several | 3.6.3.1 | ATP11A or ATP11C | 25947375
MAR11682: Transport of 1-Myristoylglycerophosphoethanolamine (C14:0 Pe), Vescicular | 1-Myristoylglycerophosphoethanolamine (C14:0 Pe) [extracellular] → 1-Myristoylglycerophosphoethanolamine (C14:0 Pe) [cytosol] | several | 3.6.3.44, 3.6.3.1 | - | 10856719
MAR11616: Transport of 1-Pentadecanoylglycerophosphoethanolamine (C15:0 Pe) | ATP [cytosol] + H2O [cytosol] + 1-Pentadecanoylglycerophosphoethanolamine (C15:0 Pe) [cytosol] → ADP [cytosol] + H+ [cytosol] + Pi [cytosol] + 1-Pentadecanoylglycerophosphoethanolamine (C15:0 Pe) [extracellular] | several | 3.6.3.1 | ATP11A or ATP11C | 25947375
MAR11683: Transport of 1-Pentadecanoylglycerophosphoethanolamine (C15:0 Pe), Vescicular | 1-Pentadecanoylglycerophosphoethanolamine (C15:0 Pe) [extracellular] → 1-Pentadecanoylglycerophosphoethanolamine (C15:0 Pe) [cytosol] | several | 3.6.3.44, 3.6.3.1 | - | 10856719
MAR11617: Transport of 1-Hexadecenoylglycerophosphoethanolamine (C16:1 Pe, Delta 9) | ATP [cytosol] + H2O [cytosol] + 1-Hexadecenoylglycerophosphoethanolamine (C16:1 Pe, Delta 9) [cytosol] → ADP [cytosol] + H+ [cytosol] + Pi [cytosol] + 1-Hexadecenoylglycerophosphoethanolamine (C16:1 Pe, Delta 9) [extracellular] | several | 3.6.3.1 | ATP11A or ATP11C | 25947375
MAR11684: Transport of 1-Hexadecenoylglycerophosphoethanolamine (C16:1 Pe, Delta 9), Vescicular | 1-Hexadecenoylglycerophosphoethanolamine (C16:1 Pe, Delta 9) [extracellular] → 1-Hexadecenoylglycerophosphoethanolamine (C16:1 Pe, Delta 9) [cytosol] | several | 3.6.3.44, 3.6.3.1 | - | 10856719
MAR11618: Transport of 1-Heptadecanoylglycerophosphoethanolamine (C17:0 Pe) | ATP [cytosol] + H2O [cytosol] + 1-Heptadecanoylglycerophosphoethanolamine (C17:0 Pe) [cytosol] → ADP [cytosol] + H+ [cytosol] + Pi [cytosol] + 1-Heptadecanoylglycerophosphoethanolamine (C17:0 Pe) [extracellular] | several | 3.6.3.1 | ATP11A or ATP11C | 25947375
MAR11685: Transport of 1-Heptadecanoylglycerophosphoethanolamine (C17:0 Pe), Vescicular | 1-Heptadecanoylglycerophosphoethanolamine (C17:0 Pe) [extracellular] → 1-Heptadecanoylglycerophosphoethanolamine (C17:0 Pe) [cytosol] | several | 3.6.3.44, 3.6.3.1 | - | 10856719
MAR11619: 1-Eicosatrienoylglycerophosphoethanolamine (Delta 11, 14, 17), Lpe (20:3) | ATP [cytosol] + H2O [cytosol] + 1-Eicosatrienoylglycerophosphoethanolamine (Delta 11, 14, 17), Lpe (20:3) [cytosol] → ADP [cytosol] + H+ [cytosol] + Pi [cytosol] + 1-Eicosatrienoylglycerophosphoethanolamine (Delta 11, 14, 17), Lpe (20:3) [extracellular] | several | 3.6.3.1 | ATP11A or ATP11C | 25947375
MAR11686: 1-Eicosatrienoylglycerophosphoethanolamine (Delta 11, 14, 17), Lpe (20:3), Vescicular | 1-Eicosatrienoylglycerophosphoethanolamine (Delta 11, 14, 17), Lpe (20:3) [extracellular] → 1-Eicosatrienoylglycerophosphoethanolamine (Delta 11, 14, 17), Lpe (20:3) [cytosol] | several | 3.6.3.44, 3.6.3.1 | - | 10856719
MAR11620: Transport of 1-Docosahexenoylglyceroethanolamine (Delta 4, 7, 10, 13, 16, 19), Lpe (22:6) | ATP [cytosol] + H2O [cytosol] + 1-Docosahexenoylglyceroethanolamine (Delta 4, 7, 10, 13, 16, 19), Lpe (22:6) [cytosol] → ADP [cytosol] + H+ [cytosol] + Pi [cytosol] + 1-Docosahexenoylglyceroethanolamine (Delta 4, 7, 10, 13, 16, 19), Lpe (22:6) [extracellular] | several | 3.6.3.1 | ATP11A or ATP11C | 25947375
MAR11687: Transport of 1-Docosahexenoylglyceroethanolamine (Delta 4, 7, 10, 13, 16, 19), Lpe (22:6), Vescicular | 1-Docosahexenoylglyceroethanolamine (Delta 4, 7, 10, 13, 16, 19), Lpe (22:6) [extracellular] → 1-Docosahexenoylglyceroethanolamine (Delta 4, 7, 10, 13, 16, 19), Lpe (22:6) [cytosol] | several | 3.6.3.44, 3.6.3.1 | - | 10856719
MAR11621: Transport of 2-Linoleoylglycerophosphoethanolamine | ATP [cytosol] + H2O [cytosol] + 2-Linoleoylglycerophosphoethanolamine [cytosol] → ADP [cytosol] + H+ [cytosol] + Pi [cytosol] + 2-Linoleoylglycerophosphoethanolamine [extracellular] | several | 3.6.3.1 | ATP11A or ATP11C | 25947375
MAR11688: Transport of 2-Linoleoylglycerophosphoethanolamine, Vescicular | 2-Linoleoylglycerophosphoethanolamine [extracellular] → 2-Linoleoylglycerophosphoethanolamine [cytosol] | several | 3.6.3.44, 3.6.3.1 | - | 10856719
MAR11622: Transport of 1-Arachidonoyl-Sn-Glycero-3-Phosphoethanolamine | ATP [cytosol] + H2O [cytosol] + 1-Arachidonoyl-Sn-Glycero-3-Phosphoethanolamine [cytosol] → ADP [cytosol] + H+ [cytosol] + Pi [cytosol] + 1-Arachidonoyl-Sn-Glycero-3-Phosphoethanolamine [extracellular] | several | 3.6.3.1 | ATP11A or ATP11C | 25947375
MAR11689: Transport of 1-Arachidonoyl-Sn-Glycero-3-Phosphoethanolamine, Vescicular | 1-Arachidonoyl-Sn-Glycero-3-Phosphoethanolamine [extracellular] → 1-Arachidonoyl-Sn-Glycero-3-Phosphoethanolamine [cytosol] | several | 3.6.3.44, 3.6.3.1 | - | 10856719
MAR11623: Transport of 1-Dihomo-Linolenoylglycerophosphoethanolamine (20:3, Delta 8, 11, 14) | ATP [cytosol] + H2O [cytosol] + 1-Dihomo-Linolenoylglycerophosphoethanolamine (20:3, Delta 8, 11, 14) [cytosol] → ADP [cytosol] + H+ [cytosol] + Pi [cytosol] + 1-Dihomo-Linolenoylglycerophosphoethanolamine (20:3, Delta 8, 11, 14) [extracellular] | several | 3.6.3.1 | ATP11A or ATP11C | 25947375
MAR11690: Transport of 1-Dihomo-Linolenoylglycerophosphoethanolamine (20:3, Delta 8, 11, 14), Vescicular | 1-Dihomo-Linolenoylglycerophosphoethanolamine (20:3, Delta 8, 11, 14) [extracellular] → 1-Dihomo-Linolenoylglycerophosphoethanolamine (20:3, Delta 8, 11, 14) [cytosol] | several | 3.6.3.44, 3.6.3.1 | - | 10856719
MAR11624: Transport of 1-Linoleoylglycerophosphoethanolamine (Delta 9, 12) | ATP [cytosol] + H2O [cytosol] + 1-Linoleoylglycerophosphoethanolamine (Delta 9,12) [cytosol] → ADP [cytosol] + H+ [cytosol] + Pi [cytosol] + 1-Linoleoylglycerophosphoethanolamine (Delta 9,12) [extracellular] | several | 3.6.3.1 | ATP11A or ATP11C | 25947375
MAR11691: Transport of 1-Linoleoylglycerophosphoethanolamine (Delta 9, 12), Vescicular | 1-Linoleoylglycerophosphoethanolamine (Delta 9,12) [extracellular] → 1-Linoleoylglycerophosphoethanolamine (Delta 9,12) [cytosol] | several | 3.6.3.44, 3.6.3.1 | - | 10856719
MAR11625: Transport of 1-Palmitoylglycerophosphoethanolamine | ATP [cytosol] + H2O [cytosol] + 1-Palmitoylglycerophosphoethanolamine [cytosol] → ADP [cytosol] + H+ [cytosol] + Pi [cytosol] + 1-Palmitoylglycerophosphoethanolamine [extracellular] | several | 3.6.3.1 | ATP11A or ATP11C | 25947375
MAR11693: Transport of 1-Palmitoylglycerophosphoethanolamine, Vescicular | 1-Palmitoylglycerophosphoethanolamine [extracellular] → 1-Palmitoylglycerophosphoethanolamine [cytosol] | several | 3.6.3.1 | - | 10856719
MAR11626: Transport of 1-Oleoylglycerophosphoethanolamine (Delta 9) | ATP [cytosol] + H2O [cytosol] + 1-Oleoylglycerophosphoethanolamine (Delta 9) [cytosol] → ADP [cytosol] + H+ [cytosol] + Pi [cytosol] + 1-Oleoylglycerophosphoethanolamine (Delta 9) [extracellular] | several | 3.6.3.1 | ATP11A or ATP11C | 25947375
MAR11692: Transport of 1-Oleoylglycerophosphoethanolamine (Delta 9), Vescicular | 1-Oleoylglycerophosphoethanolamine (Delta 9) [extracellular] → 1-Oleoylglycerophosphoethanolamine (Delta 9) [cytosol] | several | 3.6.3.1 | - | 10856719
MAR11627: Transport of 1-Palmitoylglycerophosphocholine | ATP [cytosol] + H2O [cytosol] + 1-Palmitoylglycerophosphocholine [cytosol] → ADP [cytosol] + H+ [cytosol] + Pi [cytosol] + 1-Palmitoylglycerophosphocholine [extracellular] | several | 3.6.3.44, 3.6.3.1 | ABCB4 or ATP8B1 or ATP8B2 or ABCA1 or ATP10A | 9070263, 11355874, 25947375 Closed in the default model.
MAR11677: Transport of 1-Palmitoylglycerophosphocholine, Vescicular | 1-Palmitoylglycerophosphocholine [extracellular] → 1-Palmitoylglycerophosphocholine [cytosol] | several | 3.6.3.44, 3.6.3.1 | - | 10856719 Closed in the default model.
MAR11628: Transport of 1-Stearoylglycerophosphoethanolamine | ATP [cytosol] + H2O [cytosol] + 1-Stearoylglycerophosphoethanolamine [cytosol] → ADP [cytosol] + H+ [cytosol] + Pi [cytosol] + 1-Stearoylglycerophosphoethanolamine [extracellular] | several | 3.6.3.1 | ATP11A or ATP11C | 25947375
MAR11694: Transport of 1-Stearoylglycerophosphoethanolamine, Vescicular | 1-Stearoylglycerophosphoethanolamine [extracellular] → 1-Stearoylglycerophosphoethanolamine [cytosol] | several | 3.6.3.1 | - | 10856719
MAR11630: Transport of Sphingomyelin (D18:0/24:1) | Sm (D18:0/24:1), Sphingomyelin [cytosol] → Sm (D18:0/24:1), Sphingomyelin [extracellular] | several | - | - | - Closed in the default model.
MAR11697: Transport of Sphingomyelin (D18:0/24:1) Vescicular Transport | Sm (D18:0/24:1), Sphingomyelin [extracellular] → Sm (D18:0/24:1), Sphingomyelin [cytosol] | several | 3.6.3.1 | - | 11581500, 10856719 Closed in the default model.
MAR11696: Transport of Sphingomyelin (D18:0/24:1), Active Transport | ATP [cytosol] + H2O [cytosol] + Sm (D18:0/24:1), Sphingomyelin [cytosol] → ADP [cytosol] + H+ [cytosol] + Pi [cytosol] + Sm (D18:0/24:1), Sphingomyelin [extracellular] | several | 3.6.3.44 | ABCB1 or ABCC1 | - Closed in the default model.
MAR11631: Transport of Sphingomyelin (D18:1/14:0) | Sm (D18:1/14:0), Sphingomyelin [cytosol] → Sm (D18:1/14:0), Sphingomyelin [extracellular] | several | - | - | - Closed in the default model.
MAR11699: Transport of Sphingomyelin (D18:1/14:0), Vescicular Transport | Sm (D18:1/14:0), Sphingomyelin [extracellular] → Sm (D18:1/14:0), Sphingomyelin [cytosol] | several | 3.6.3.1 | - | 11581500, 10856719 Closed in the default model.
MAR11698: Transport of Sphingomyelin (D18:1/14:0), Active Transport | ATP [cytosol] + H2O [cytosol] + Sm (D18:1/14:0), Sphingomyelin [cytosol] → ADP [cytosol] + H+ [cytosol] + Pi [cytosol] + Sm (D18:1/14:0), Sphingomyelin [extracellular] | several | 3.6.3.44 | ABCB1 or ABCC1 | - Closed in the default model.
MAR11632: Transport of Sphingomyelin (D18:1/15:0) | Sm (D18:1/15:0), Sphingomyelin [cytosol] → Sm (D18:1/15:0), Sphingomyelin [extracellular] | several | - | - | - Closed in the default model.